phosphopantothenate biosynthesis I in Stanieria cyanosphaera
Subsystem of Stanieria-Cyanosphaera (paromita98/RECONSTRUCTION-OF-GENOME-SCALE-METABOLIC-MODEL), a genome-scale metabolic model of Stanieria cyanosphaera. It holds 6 reactions and 3 genes.

1. 2-dehydropantoate formaldehyde-lyase (3-methyl-2-oxobutanoate-forming) (rxn00905_c0), EC 2.1.2.11
   Formaldehyde + 3-Methyl-2-oxobutanoate → 2-Dehydropantoate  (cytosol)
   Genes: NC_019748_1_4300835_4301605

2. 5,10-Methylenetetrahydrofolate:3-methyl-2-oxobutanoate hydroxymethyltransferase (rxn00912_c0), EC 2.1.2.11
   H2O + 5-10-Methylenetetrahydrofolate + 3-Methyl-2-oxobutanoate ⇌ Tetrahydrofolate + 2-Dehydropantoate  (cytosol)
   Genes: NC_019748_1_4300835_4301605

3. (R)-Pantoate:beta-alanine ligase (AMP-forming) (rxn01791_c0), EC 6.3.2.1
   ATP + beta-Alanine + Pantoate → PPi + 2 H+ + AMP + PAN  (cytosol)
   Genes: NC_019748_1_4052243_4050717

4. ATP:pantothenate 4'-phosphotransferase (rxn12510_c0), EC 2.7.1.33
   ATP + PAN → H+ + ADP + 4-phosphopantothenate  (cytosol)
   Genes: NC_019748_1_644519_643785

5. ATP:pantothenate 4'-phosphotransferase (rxn02128_c0), EC 2.7.1.33
   ATP + Pantetheine → H+ + ADP + Phosphopantetheine  (cytosol)
   Genes: NC_019748_1_644519_643785

6. ATP:pantothenate 4'-phosphotransferase (rxn03047_c0), EC 2.7.1.33
   ATP + N-Pantothenoylcysteine → H+ + ADP + (R)-4'-Phosphopantothenoyl-L-cysteine  (cytosol)
   Genes: NC_019748_1_644519_643785